# Bacterial secretion system - Yersinia enterocolitica subsp. palearctica Y11 (serotype:0:3)
KEGG pathway yey03070
Organism: Yersinia enterocolitica subsp. palearctica Y11 (serotype:0:3) (Prokaryotes > Bacteria > Enterobacteria > Yersinia)
The steps and any description are KEGG's general ones. This genome's genes are matched to them by orthology.
Class: Environmental Information Processing > Membrane transport

## Genes
* Y11_40311: general secretion pathway protein C [K02452]
* Y11_40321: general secretion pathway protein D [K02453]
* Y11_40341: general secretion pathway protein E [K02454; EC 7.4.2.8]
* Y11_40361: general secretion pathway protein F [K02455]
* Y11_40371: general secretion pathway protein G [K02456]
* Y11_40381: general secretion pathway protein I [K02458]
* Y11_40391: general secretion pathway protein J [K02459]
* Y11_40411: general secretion pathway protein K [K02460]
* Y11_40421: general secretion pathway protein L [K02461]
* Y11_40451: N-methyltransferase [K02464; EC 3.4.23.43, 2.1.1.-]
* Y11_40461: general secretion pathway protein S [K02465]
* Y11_39141: protein export cytoplasm protein SecA ATPase RNA helicase [K03070; EC 7.4.2.8]
* Y11_28781: preprotein translocase subunit SecB [K03071]
* Y11_20851: preprotein translocase subunit SecD [K03072]
* Y11_34881: preprotein translocase subunit SecE [K03073]
* Y11_20841: preprotein translocase subunit SecF [K03074]
* Y11_36681: preprotein translocase subunit SecG [K03075]
* Y11_33071: preprotein translocase subunit SecY [K03076]
* Y11_22081: signal recognition particle, subunit Ffh SRP54 [K03106; EC 3.6.5.4]
* Y11_34251: fused signal recognition particle receptor [K03110]
* Y11_34661: sec-independent protein translocase protein TatA [K03116]
* Y11_34671: sec-independent protein translocase protein TatB [K03117]
* Y11_34681: sec-independent protein translocase protein TatC [K03118]
* Y11_20861: preprotein translocase subunit YajC [K03210]
* Y11_30011: YidC/Oxa1 family membrane protein insertase [K03217]
* Y11_p0561: type III secretion protein L [K03223]
* Y11_35401: type III secretion cytoplasmic ATP synthase [K03224; EC 7.4.2.8]
* Y11_p0781: type III secretion cytoplasmic ATP synthase (EC 3.6.3.14, YscN,SpaL,MxiB,HrcN,EscN) [K03224; EC 7.4.2.8]
* Y11_19311: sec-independent protein translocase protein TatE [K03425]
* Y11_p0771: type III secretion protein O [K04056]
* Y11_p0761: type III secretion protein P [K04057]
* Y11_p0791: type III secretion protein W [K04058]
* Y11_p0821: type III secretion protein X [K04059]
* Y11_27801: hemolysin [K11016]
* Y11_27791: hemolysin activation/secretion protein [K11017]
* Y11_15641: type VI secretion system protein ImpL [K11891]
* Y11_15651: type VI secretion system protein ImpK [K11892]
* Y11_15681: type VI secretion system secreted protein Hcp [K11903]
* Y11_15631: type VI secretion system secreted protein VgrG [K11904]
* Y11_15671: type VI secretion system protein VasD [K11906]
* Y11_15761: type VI secretion system protein VasG [K11907]
* Y11_23621: putative outer membrane protein [K12340]
* Y11_24901: type I secretion outer membrane protein, TolC precursor [K12340]
* Y11_p0221: adhesin YadA [K12341]
* Y11_39131: secretion monitor [K13301]
